One subsystem of KBase model GCF_000012305.1, a genome-scale metabolic model of Psychrobacter arcticus 273-4: 22 reactions and 23 genes.
The model file names no subsystems; reactions are grouped by the subsystem or pathway that their identifiers have in BiGG, VMH, KEGG or MetaCyc, so a group may be only a fragment of its pathway.

- ATP + L-Aspartate <-> ADP + 4-Phospho-L-aspartate in the cytosol. ATP:L-aspartate 4-phosphotransferase (EC 2.7.2.4), encoded by PSYC_RS07580. KEGG R00480.
- NADPH + H+ + 4-Phospho-L-aspartate -> NADP + Phosphate + L-Aspartate4-semialdehyde in the cytosol. L-Aspartate-4-semialdehyde:NADP+ oxidoreductase (phosphorylating) (EC 1.2.1.11), encoded by PSYC_RS07885. KEGG R02291.
- NAD + L-Homoserine <-> NADH + H+ + L-Aspartate4-semialdehyde in the cytosol. L-Homoserine:NAD+ oxidoreductase (EC 1.1.1.3), encoded by PSYC_RS01315. KEGG R01773.
- NADP + L-Homoserine <-> NADPH + H+ + L-Aspartate4-semialdehyde in the cytosol. L-Homoserine:NADP+ oxidoreductase (EC 1.1.1.3), encoded by PSYC_RS01315. KEGG R01775.
- ATP + Glycerate <-> ADP + H+ + 3-Phosphoglycerate in the cytosol. ATP:(R)-glycerate 3-phosphotransferase (EC 2.7.1.31), encoded by PSYC_RS06960. KEGG R01514.
- NAD + 3-Phosphoglycerate <-> NADH + H+ + 3-Phosphonooxypyruvate in the cytosol. 3-Phospho-D-glycerate:NAD+ 2-oxidoreductase (EC 1.1.1.95), encoded by PSYC_RS01910. KEGG R01513.
- 2-Oxoglutarate + phosphoserine <-> L-Glutamate + 3-Phosphonooxypyruvate in the cytosol. 3-Phosphoserine:2-oxoglutarate aminotransferase (EC 2.6.1.52), encoded by PSYC_RS05415. KEGG R04173.
- ATP + L-Homoserine <-> ADP + H+ + O-Phospho-L-homoserine in the cytosol. ATP:L-homoserine O-phosphotransferase (EC 2.7.1.39), encoded by PSYC_RS10715. KEGG R01771.
- H2O + O-Phospho-L-homoserine -> Phosphate + L-Threonine in the cytosol. O-phospho-L-homoserine phosphate-lyase (adding water;L-threonine-forming) (EC 4.2.3.1, 4.2.99.2), encoded by PSYC_RS11120. KEGG R01466.
- L-Threonine -> NH3 + 2-Oxobutyrate in the cytosol. L-threonine ammonia-lyase (2-oxobutanoate-forming) (EC 4.3.1.19), encoded by PSYC_RS04940. KEGG R00996.
- L-Threonine <-> Glycine + Acetaldehyde in the cytosol. L-threonine acetaldehyde-lyase (glycine-forming) (EC 4.1.2.5), encoded by PSYC_RS07205. KEGG R00751.
- H2O + Glycine + 5-10-Methylenetetrahydrofolate <-> L-Serine + Tetrahydrofolate in the cytosol. 5,10-Methylenetetrahydrofolate:glycine hydroxymethyltransferase (EC 2.1.2.1), encoded by PSYC_RS01505. KEGG R00945.
- L-Serine -> NH3 + Pyruvate in the cytosol. L-serine ammonia-lyase (EC 4.2.1.13, 4.3.1.17, 4.3.1.19), encoded by PSYC_RS06225. KEGG R00220.
- L-Serine + Indoleglycerol phosphate -> H2O + L-Tryptophan + Glyceraldehyde3-phosphate in the cytosol. L-serine hydro-lyase [adding 1-C-(indol-3-yl)glycerol 3-phosphate; L-tryptophan and glyceraldehyde-3-phosphate-forming] (EC 4.2.1.20), encoded by PSYC_RS02245 and PSYC_RS02240. KEGG R02722.
- Tetrahydrofolate + S-Aminomethyldihydrolipoylprotein -> NH3 + 5-10-Methylenetetrahydrofolate + Dihydrolipolprotein in the cytosol. S-aminomethyldihydrolipoylprotein:(6S)-tetrahydrofolate aminomethyltransferase (ammonia-forming) (EC 2.1.2.10), encoded by PSYC_RS04165 and PSYC_RS04160. KEGG R04125.
- NAD + Dihydrolipolprotein <-> NADH + H+ + Lipoylprotein in the cytosol. dihydrolipoylprotein:NAD+ oxidoreductase (EC 1.8.1.4), encoded by PSYC_RS04010 or (PSYC_RS04160 and PSYC_RS04150) or PSYC_RS04160. KEGG R03815.
- Glycine + H+ + Lipoylprotein -> CO2 + S-Aminomethyldihydrolipoylprotein in the cytosol. glycine:lipoylprotein oxidoreductase (decarboxylating and acceptor-aminomethylating) (EC 1.4.4.2), encoded by PSYC_RS04150. KEGG R03425.
- H2O + phosphoserine -> Phosphate + L-Serine in the cytosol. O-phospho-L-serine phosphohydrolase (EC 3.1.3.3), encoded by PSYC_RS04265 and PSYC_RS09610. KEGG R00582.
- D-Serine -> NH3 + Pyruvate in the cytosol. D-serine ammonia-lyase (EC 4.3.1.18), encoded by PSYC_RS07200. KEGG R00221.
- NAD + Choline <-> NADH + H+ + Betaine aldehyde in the cytosol. choline dehydrogenase (EC 1.1.1.1), encoded by PSYC_RS03800. KEGG R08557.
- H2O + NAD + Betaine aldehyde -> NADH + 2 H+ + BET in the cytosol. p-cumic alcohol:NAD+ oxidoreductase (EC 1.2.1.8), encoded by PSYC_RS03805. KEGG R02565.
- H2O + NADP + Betaine aldehyde -> NADPH + 2 H+ + BET in the cytosol. p-Cumic alcohol:NADP+ oxidoreductase (EC 1.2.1.8), encoded by PSYC_RS03805. KEGG R02566.

Subsystem: Glycine, serine and threonine metabolism